Nicotinate and nicotinamide metabolism in Clostridium sp. 26_21
Subsystem of 1896977.0 (lanl/friendlyNets), a genome-scale metabolic model of Clostridium sp. 26_21. It holds 4 reactions and 1 gene.
The model file names no subsystems; reactions are grouped by the subsystem or pathway that their identifiers have in BiGG, VMH, KEGG or MetaCyc, so a group may be only a fragment of its pathway.

- N-Ribosylnicotinamide + Phosphate ⇌ Nicotinamide + H+ + Ribose 1-phosphate in the cytosol. N-Ribosylnicotinamide:orthophosphate ribosyltransferase (EC 2.4.2.1), encoded by OKZ56857.1.
- Nicotinate D-ribonucleoside + Phosphate ⇌ Niacin + H+ + Ribose 1-phosphate in the cytosol. Nicotinate D-ribonucleoside:orthophosphate ribosyltransferase (EC 2.4.2.1), encoded by OKZ56857.1.
- H2O + NADP → NAD + Phosphate in the cytosol. NADP+ 2'-phosphohydrolase (EC 3.1.3.-, 3.1.3.2), no gene assigned.
- ATP + Nicotinate D-ribonucleoside → ADP + H+ + Nicotinate ribonucleotide in the cytosol. ATP:beta-D-ribosylnicotinate 5-phosphotransferase (EC 2.7.1.173, 2.7.1.22), no gene assigned.